AGORA2 Actinobacillus pleuropneumoniae serovar 2 str 4226: Inositol phosphate metabolism
Organism: Actinobacillus pleuropneumoniae serovar 2 str 4226
8 reactions and 7 genes.

reaction | equation | compartment | EC | gene rule | PMID
1-Phosphatidyl-1D-Myo-Inositol-3, 4-Bisphosphate 4-Phosphohydrolase | Water + 1-phosphatidyl-1D-myo-inositol 3,4-bisphosphate(5-) -> 1-phosphatidyl-1D-myo-inositol 3-phosphate(3-) + hydrogenphosphate | cytosol | 3.1.3.66 | APP2_RS01950 | -
Inositol-1, 4, 5-Trisphosphate 3-Kinase | ATP + 1D-myo-inositol 1,4,5-trisphosphate(6-) -> ADP + proton + 1D-myo-inositol 1,3,4,5-tetrakisphosphate(8-) | cytosol | - | APP2_RS02135 or DRF63_RS06955 or WP_005601819.1 | -
Myo-Inositol 1-Phosphatase | Water + 1D-myo-inositol 1-phosphate(2-) -> myo-inositol + hydrogenphosphate | cytosol | 3.1.3.25 | APP2_RS01795 | -
Inositol-3, 4-Bisphosphate 4-Phosphatase | Water + 1D-myo-Inositol 3,4-bisphosphate -> 1D-myo-inositol 3-phosphate(2-) + hydrogenphosphate | cytosol | 3.1.3.66 | APP2_RS01950 | -
Myo-Inositol 3-Phosphatase | Water + 1D-myo-inositol 3-phosphate(2-) -> myo-inositol + hydrogenphosphate | cytosol | 3.1.3.25 | APP2_RS01795 | -
Myo-Inositol 4-Phosphatase | Water + 1D-myo-inositol 4-phosphate(2-) -> myo-inositol + hydrogenphosphate | cytosol | 3.1.3.25 | APP2_RS01795 | -
myo-Inositol-hexakisphosphate 6-phosphohydrolase | Water + myo-inositol hexakisphosphate(12-) <-> myo-inositol 1,3,4,5,6-pentakisphosphate(10-) + hydrogenphosphate | cytosol | - | APP2_RS06550 | -
ATP:1-phosphatidyl-1D-myo-inositol-4-phosphate 5-phosphotransferase | ATP + 1-phosphatidyl-1D-myo-inositol 4-phosphate(3-) <-> ADP + proton + phosphatidylinositol 4,5-bisphosphate | cytosol | - | aroK | -

Genes: APP2_RS01950, APP2_RS02135, DRF63_RS06955, WP_005601819.1, APP2_RS01795, APP2_RS06550, aroK